filtered-Reactions.tbl (DriesClose/Validation-PaRMMoSaHN): cholesterol degradation to androstenedione II (cholesterol dehydrogenase)
Organism: an organism or community that the file does not name
41 reactions and 2 genes.

reaction | equation | compartment | EC | gene rule | PMID
Succinyl-CoA:acetyl-CoA C-acyltransferase | CoA + 3-Oxoadipyl-CoA => Acetyl-CoA + Succinyl-CoA | cytosol | 2.3.1.9, 2.3.1.16 | OCPOBL_18985 | -
acetyl-CoA:propanoyl-CoA 2-C-acetyltransferase | Acetyl-CoA + Propionyl-CoA <=> CoA + 2-Methylacetoacetyl-CoA | cytosol | 2.3.1.9, 2.3.1.16 | OCPOBL_18985 | -
butanoyl-CoA:acetyl-CoA C-butanoyltransferase | Acetyl-CoA + Butyryl-CoA <=> CoA + 3-Oxohexanoyl-CoA | cytosol | 2.3.1.9, 2.3.1.16 | OCPOBL_18985 | -
(S)-Hydroxyhexanoyl-CoA:NAD+ oxidoreductase | NAD + (S)-Hydroxyhexanoyl-CoA <=> H+ + NADH + 3-Oxohexanoyl-CoA | cytosol | 1.1.1.35 | OCPOBL_18975 | -
Octanoyl-CoA:acetyl-CoA C-acyltransferase | Acetyl-CoA + Octanoyl-CoA <=> CoA + 3-Oxodecanoyl-CoA | cytosol | 2.3.1.9, 2.3.1.16 | OCPOBL_18985 | -
(S)-Hydroxydecanoyl-CoA:NAD+ oxidoreductase | NAD + (S)-Hydroxydecanoyl-CoA <=> H+ + NADH + 3-Oxodecanoyl-CoA | cytosol | 1.1.1.35 | OCPOBL_18975 | -
myristoyl-CoA:acetylCoA C-myristoyltransferase | Acetyl-CoA + Myristoyl-CoA <=> CoA + 3-Oxopalmitoyl-CoA | cytosol | 2.3.1.9, 2.3.1.16 | OCPOBL_18985 | -
(S)-3-Hydroxyhexadecanoyl-CoA:NAD+ oxidoreductase | NAD + (S)-3-Hydroxyhexadecanoyl-CoA <=> H+ + NADH + 3-Oxopalmitoyl-CoA | cytosol | 1.1.1.35 | OCPOBL_18975 | -
Decanoyl-CoA:acetyl-CoA C-acyltransferase | Acetyl-CoA + Decanoyl-CoA <=> CoA + 3-Oxododecanoyl-CoA | cytosol | 2.3.1.9, 2.3.1.16 | OCPOBL_18985 | -
(S)-3-Hydroxydodecanoyl-CoA:NAD+ oxidoreductase | NAD + (S)-3-Hydroxydodecanoyl-CoA <=> H+ + NADH + 3-Oxododecanoyl-CoA | cytosol | 1.1.1.35 | OCPOBL_18975 | -
Hexanoyl-CoA:acetyl-CoA C-acyltransferase | Acetyl-CoA + Hexanoyl-CoA <=> CoA + 3-Oxooctanoyl-CoA | cytosol | 2.3.1.9, 2.3.1.16 | OCPOBL_18985 | -
(S)-Hydroxyoctanoyl-CoA:NAD+ oxidoreductase | NAD + (S)-Hydroxyoctanoyl-CoA <=> H+ + NADH + 3-Oxooctanoyl-CoA | cytosol | 1.1.1.35 | OCPOBL_18975 | -
rxn03796 | CoA + Benzoyl acetyl-CoA <=> H+ + Acetyl-CoA + Benzoyl-CoA | cytosol | 2.3.1.9, 2.3.1.16 | OCPOBL_18985 | -
Acyl-CoA:acetyl-CoA C-acyltransferase | Acetyl-CoA + Acyl-CoA <=> CoA + 3-Oxoacyl-CoA | cytosol | 2.3.1.9, 2.3.1.16 | OCPOBL_18985 | -
(3S)-3-Hydroxyacyl-CoA:NAD+ oxidoreductase | NAD + (S)-3-Hydroxyacyl-CoA <=> H+ + NADH + 3-Oxoacyl-CoA | cytosol | 1.1.1.35 | OCPOBL_18975 | -
Lauroyl-CoA:acetyl-CoA C-acyltransferase | Acetyl-CoA + Lauroyl-CoA <=> CoA + 3-Oxotetradecanoyl-CoA | cytosol | 2.3.1.9, 2.3.1.16 | OCPOBL_18985 | -
(S)-3-Hydroxytetradecanoyl-CoA:NAD+ oxidoreductase | H+ + NADH + 3-Oxotetradecanoyl-CoA => NAD + (S)-3-Hydroxytetradecanoyl-CoA | cytosol | 1.1.1.35 | OCPOBL_18975 | -
rxn07681 | Acetyl-CoA + OPC6-CoA <=> CoA + 3-Oxo-OPC8-CoA | cytosol | 2.3.1.9, 2.3.1.16 | OCPOBL_18985 | -
rxn07680 | NAD + 3-Hydroxy-OPC8-CoA <=> H+ + NADH + 3-Oxo-OPC8-CoA | cytosol | 1.1.1.35 | OCPOBL_18975 | -
rxn07685 | Acetyl-CoA + OPC4-CoA <=> CoA + 3-Oxo-OPC6-CoA | cytosol | 2.3.1.9, 2.3.1.16 | OCPOBL_18985 | -
rxn07684 | NAD + 3-Hydroxy-OPC6-CoA <=> H+ + NADH + 3-Oxo-OPC6-CoA | cytosol | 1.1.1.35 | OCPOBL_18975 | -
rxn07689 | Acetyl-CoA + (+)-7-Isojasmonic acid CoA <=> CoA + 3-Oxo-OPC4-CoA | cytosol | 2.3.1.9, 2.3.1.16 | OCPOBL_18985 | -
rxn07688 | NAD + 3-Hydroxy-OPC4-CoA <=> H+ + NADH + 3-Oxo-OPC4-CoA | cytosol | 1.1.1.35 | OCPOBL_18975 | -
rxn07727 | Acetyl-CoA + (4Z,7Z,10Z,13Z,16Z,19Z)-Docosahexaenoyl-CoA <=> CoA + (6Z,9Z,12Z,15Z,18Z,21Z)-3-Oxotetracosahexa-6,9,12,15,18,21-enoyl-CoA | cytosol | 2.3.1.9, 2.3.1.16 | OCPOBL_18985 | -
rxn07743 | Acetyl-CoA + (4Z,7Z,10Z,13Z,16Z)-Docosapentaenoyl-CoA <=> CoA + (6Z,9Z,12Z,15Z,18Z)-3-Oxotetracosapenta-6,9,12,15,18-enoyl-CoA | cytosol | 2.3.1.9, 2.3.1.16 | OCPOBL_18985 | -
7-methyl-3-oxo-6-octenoyl-CoA:acetyl-CoA C-acyltransferase | CoA + 7-Methyl-3-oxo-6-octenoyl-CoA <=> Acetyl-CoA + 5-Methylhex-4-enoyl-CoA | cytosol | 2.3.1.9, 2.3.1.16 | OCPOBL_18985 | -
3-methylcrotonyl-CoA:acetyl-CoA C-acyltransferase | CoA + 5-Methyl-3-oxo-4-hexenoyl-CoA <=> H+ + Acetyl-CoA + Dimethylacryloyl-CoA | cytosol | 2.3.1.9, 2.3.1.16 | OCPOBL_18985 | -
(S)-3-Hydroxybutanoyl-CoA:NAD+ oxidoreductase | NAD + (S)-3-Hydroxybutyryl-CoA <=> H+ + NADH + Acetoacetyl-CoA | cytosol | 1.1.1.35 | OCPOBL_18975 | -
3alpha,7alpha,24-trihydroxy-5beta-cholestanoyl-CoA:NAD+ oxidoreductase | NAD + 3alpha,7alpha,24-Trihydroxy-5beta-cholestanoyl-CoA <=> H+ + NADH + 3alpha,7alpha-Dihydroxy-5beta-24-oxocholestanoyl-CoA | cytosol | 1.1.1.35 | OCPOBL_18975 | -
acetyl-CoA C-acyltransferase, putative / 3-ketoacyl-CoA thiolase, putative | CoA + 3alpha,7alpha-Dihydroxy-5beta-24-oxocholestanoyl-CoA => Propionyl-CoA + Chenodeoxyglycocholoyl-CoA | cytosol | 2.3.1.9, 2.3.1.16 | OCPOBL_18985 | -
3alpha,7alpha,12alpha-trihydroxy-5beta-cholanoyl-CoA:propanoyl-CoA C-acyltransferase | Propionyl-CoA + Choloyl-CoA <=> CoA + 3alpha,7alpha,12alpha-Trihydroxy-5beta-24-oxocholestanoyl-CoA | cytosol | 2.3.1.176, 2.3.1.154 | - | -
3alpha,7alpha,12alpha,24-tetrahydroxy-5beta-cholestanoyl-CoA:NAD+ oxidoreductase | NAD + 3alpha,7alpha,12alpha,24-Tetrahydroxy-5beta-cholestanoyl-CoA <=> H+ + NADH + 3alpha,7alpha,12alpha-Trihydroxy-5beta-24-oxocholestanoyl-CoA | cytosol | 1.1.1.35 | OCPOBL_18975 | -
3alpha,7alpha,12alpha,24-tetrahydroxy-5beta-cholestanoyl-CoA:NAD+ oxidoreductase | NAD + (24R,25R)-3alpha,7alpha,12alpha,24-Tetrahydroxy-5beta-cholestan-26- oyl-CoA <=> H+ + NADH + 3alpha,7alpha,12alpha-Trihydroxy-5beta-24-oxocholestanoyl-CoA | cytosol | 1.1.1.35 | OCPOBL_18975 | -
4,8,12-Trimethyltridecanoyl-CoA:propanoyl-CoA C2-4,8,12-trimethyltridecanoyltransferase | Propionyl-CoA + 4,8,12-Trimethyltridecanoyl-CoA <=> CoA + 3-Oxopristanoyl-CoA | cytosol | 2.3.1.176, 2.3.1.154 | - | -
Propanoyl-CoA:acetyl-CoA C-acyltransferase | Propionyl-CoA + Chenodeoxycholoyl-CoA <=> CoA + 3alpha,7alpha-Dihydroxy-5beta-24-oxocholestanoyl-CoA | cytosol | 2.3.1.176, 2.3.1.154 | - | -
(3S)-3-Hydroxyacyl-CoA:NAD+ oxidoreductase | NAD + (Hydroxymethylphenyl)succinyl-CoA <=> H+ + NADH + Benzoylsuccinyl-CoA | cytosol | 1.1.1.35 | OCPOBL_18975 | -
(S)-3-hydroxyacyl-CoA:NAD+ oxidoreductase | H+ + NADH + 3-Oxoadipyl-CoA => NAD + (3S)-3-Hydroxyadipyl-CoA | cytosol | 1.1.1.35 | OCPOBL_18975 | -
3-hydroxy-5-methylhex-4-enoyl-CoA:NAD+ oxidoreductase | NAD + 3-Hydroxy-5-methylhex-4-enoyl-CoA <=> H+ + NADH + 5-Methyl-3-oxo-4-hexenoyl-CoA | cytosol | 1.1.1.35 | OCPOBL_18975 | -
3-hydroxyacyl-CoA dehydrogenase (3-oxooctadecanoyl-CoA) | NAD + (S)-3-Hydroxyoctadecanoyl-CoA => H+ + NADH + 3-Oxostearoyl-CoA | cytosol | 1.1.1.35 | OCPOBL_18975 | -
3-ketoacyl-CoA thiolase | CoA + 3-Oxostearoyl-CoA => H+ + Acetyl-CoA + Palmitoyl-CoA | cytosol | 2.3.1.9, 2.3.1.16 | OCPOBL_18985 | -
3-Hydroxy-2-methylpropanoate:NAD+ oxidoreductase | NAD + (2R)-3-hydroxy-2-methylpropanoate <=> H+ + NADH + (2S)-2-methyl-3-oxopropanoate | cytosol | 1.1.1.35 | OCPOBL_18975 | -